cis-genanyl-CoA degradation in an organism that the file does not name
Subsystem of Halo_GEM_v2 (Halo-GEM), a genome-scale metabolic model of an organism that the file does not name. It holds 5 reactions and 11 genes.

- ATP + cis-geranyl-CoA + hydrogencarbonate -> ADP + 3-(4-methylpent-3-en-1-yl)-pent-2-enedioyl-CoA + H+ + phosphate in the cytosol. cis-geranyl-CoA carboxylase (EC 6.4.1.5), encoded by TD01GL002205 or TD01GL002043. Rhea 17701; KEGG R03494.
- 3-hydroxy-3-(4-methylpent-3-en-1-yl)glutaryl-CoA -> Acetate + 7-methyl-3-oxooct-6-enoyl-CoA in the cytosol. 3-hydroxy-3-isohexenylglutaryl-CoA lyase (EC 4.1.3.26), encoded by TD01GL002206. Rhea 23085; KEGG R08090.
- CoA + 7-methyl-3-oxooct-6-enoyl-CoA -> Acetyl-CoA + 5-methylhex-4-enoyl-CoA in the cytosol. 7-methyl-3-oxo-6-octenoyl-CoA:acetyl-CoA C-acyltransferase, encoded by TD01GL001318 or TD01GL001328 or TD01GL000275. KEGG R08091.
- (2E)-5-methylhexa-2,4-dienoyl-CoA + H2O -> 3-hydroxy-5-methylhex-4-enoyl-CoA in the cytosol. (2E)-5-methylhexa-2,4-dienoyl-CoA hydratase, encoded by TD01GL002194 or TD01GL000569 or TD01GL003625 or TD01GL001327 or TD01GL003529. KEGG R08093.
- CoA + 5-methyl-3-oxo-4-hexenoyl-CoA -> 3-methylcrotonyl-CoA + Acetyl-CoA in the cytosol. 3-methylcrotonyl-CoA:acetyl-CoA C-acyltransferase, encoded by TD01GL001318 or TD01GL001328 or TD01GL000275. KEGG R08095.

Genes: TD01GL002205, TD01GL002043, TD01GL002206, TD01GL001318, TD01GL001328, TD01GL000275, TD01GL002194, TD01GL000569, TD01GL003625, TD01GL001327, TD01GL003529